Triacylglycerol metabolism TG(15:0/15:0/20:0) (PW007781)

Organism: Saccharomyces cerevisiae S288C
Source: YMDB

Proteins:
Diacylglycerol O-acyltransferase 1 (DGA1, YOR245C, Q08650); Probable 1-acyl-sn-glycerol-3-phosphate acyltransferase (SLC1, YDL052C, P33333); Glycerol-3-phosphate O-acyltransferase 1 (GPT1, YBL011W, P32784); Glycerol-3-phosphate O-acyltransferase 2 (GPT2, YKR067W, P36148); Lysophospholipid acyltransferase (ALE1, YOR175C, Q08548); CTP-dependent diacylglycerol kinase 1 (DGK1, YOR311C, Q12382); Sterol esterase TGL1 (TGL1, YKL140W, P34163); Lipase 2 (TGL2, YDR058C, P54857); Lipase 3 (TGL3, YMR313C, P40308); Lipase 5 (TGL5, YOR081C, Q12043); Lipase 4 (TGL4, YKR089C, P36165); Monoglyceride lipase (YJU3, YKL094W, P28321); Phosphatidic acid phosphohydrolase 1 (PAH1, YMR165C, P32567); Lysophosphatidic acid:oleoyl-CoA acyltransferase 1 (LOA1, YPR139C, Q06508)

Metabolites:
Coenzyme A; CDP; Palmitic acid; Glycerol 3-phosphate; Cytidine triphosphate; Glycerol; cerotic acid; hydron; water; phosphate; PA(16:0/16:1(9Z)); DG(15:0/20:0/0:0); LPA(15:0/0:0); MG(15:0/0:0/0:0); PA(15:0/15:0); TG(15:0/15:0/20:0)

Reactions of these enzymes among the pathway's metabolites:
1. DG(15:0/20:0/0:0) + Cytidine triphosphate => PA(15:0/15:0) + Hydrogen Ion + CDP; enzyme: CTP-dependent diacylglycerol kinase 1 (DGK1)
2. PA(15:0/15:0) + Water => DG(15:0/20:0/0:0) + Phosphate; enzyme: Phosphatidic acid phosphohydrolase 1 (PAH1)
3. DG(15:0/20:0/0:0) + water => hydron + Palmitic acid + MG(15:0/0:0/0:0); enzyme: Lipase 3 (TGL3)
4. MG(15:0/0:0/0:0) + water => Palmitic acid + hydron + Glycerol; enzyme: Monoglyceride lipase (YJU3)